Cardiolipin Biosynthesis CL(10:0/18:1(11Z)/20:1(13Z)/22:1(11Z)) (SMP0004940, PW005738)

Organism: Saccharomyces cerevisiae
Category: Metabolite Pathway / Metabolic

Summary:
The biosynthesis of cardiolipin (CL) begins in the endoplasmic reticulum. Glycerone phosphate interacts with an NADPH resulting in the release of NADP and glycerol 3-phosphate. Glycerol 3-phosphate reacts with glycerol-3-phosphate O-acyltransferase resulting in the release of 1-acyl-sn-glycerol 3-phosphate (lysophosphatidic acid or LysoPA). The resulting compound reacts with an acyl-CoA via lysophosphatidate acyltransferase, resulting in the release of a phosphatidic acid (PA or 1,2-diacyl-sn-glycerol 3-phosphate). Phosphatidic acid is transported to the mitochondrial outer membrane. Once in, it gets transported into the mitochondrial inner membrane. The phosphatidic acid reacts with cytidine triphosphate through a phosphatidate cytidyltransferase resulting in the release of a CDP-diacylglycerol (CDP-DG). The resulting compound reacts with a glycerol 3-phosphate through a CDP-diacylglycerol-glycerol-3-phosphate 3-phosphatidyltransferase resulting in the release of cytidine monophosphate and phosphatidylglycerophosphate (PGP). PGP reacts with phosphatidylglycerophosphatase GEP4 resulting in the release of phosphatidylglycerol (PG). PG reacts with a CDP-DG through a cardiolipin synthase resulting in the release of CL and cytidine monophosphate. Cardiolipin remodelling begins with the removal of an acyl chain to form 1-monolysocardiolipin (1-MLCL) via the lipase Cld1p. This is followed by the enzyme Taz1p transferring an acyl chain from a phospholipid (e.g. phosphatidylcholine) to reform cardiolipin.

Reactions and transport:
1. Hydrogen Ion + Glycerone phosphate + NADPH => NADP + Glycerol 3-phosphate
2. (2E)-Hexadecenoyl-CoA + Glycerol 3-phosphate => Coenzyme A + 1-palmitoylglycerol 3-phosphate; catalysed by Glycerol-3-phosphate O-acyltransferase (GPT2, SCT1)
3. Palmityl-CoA + 1-palmitoylglycerol 3-phosphate => Coenzyme A + PA(10:0/18:1(11Z)); catalysed by oleoyl-CoA: lysophosphatidate acyltransferase (LOA1, ALE1, TGL4, SLC1, TGL5)
4. Transport: PA(10:0/18:1(11Z)) [Mitochondrial Outer Membrane] => PA(10:0/18:1(11Z)) [Inner Membrane]; transporter: Ups1/Mdm35p heterodimer (UPS1, MDM35)
5. Transport: PA(10:0/18:1(11Z)) [Endoplasmic Reticulum] => PA(10:0/18:1(11Z)) [Mitochondrial Outer Membrane]; transporter: ERMES COMPLEX (MMM1, MDM12, MDM10, MDM34)
6. Cytidine triphosphate + Hydrogen Ion + PA(10:0/18:1(11Z)) => Pyrophosphate + CDP-DG(10:0/18:1(11Z)); catalysed by Phosphatidate cytidylyltransferase (CDS1, TAM41); EC 2.7.7.41
7. CDP-DG(10:0/18:1(11Z)) + Glycerol 3-phosphate => Cytidine monophosphate + PGP(16:0/16:0) + Hydrogen Ion; catalysed by CDP-diacylglycerol--glycerol-3-phosphate 3-phosphatidyltransferase (PGS1); EC 2.7.8.5
8. Water + PGP(16:0/16:0) => PG(16:0/16:0) + Phosphate; catalysed by Phosphatidylglycerophosphatase GEP4, mitochondrial (GEP4); EC 3.1.3.27
9. PG(16:0/16:0) + CDP-DG(16:0/16:0) => Cytidine monophosphate + CL(10:0/18:1(11Z)/20:1(13Z)/22:1(11Z)) + Hydrogen Ion; catalysed by Cardiolipin synthase (CMP-forming) (CRD1); EC 2.7.8.41
10. CL(10:0/18:1(11Z)/20:1(13Z)/22:1(11Z)) => CL(10:0/18:1(11Z)/20:1(13Z)/22:1(11Z)) (the change is not specified)
11. CL(10:0/18:1(11Z)/20:1(13Z)/22:1(11Z)) => 1-MLCL(0:0/16:0/16:0/16:0); catalysed by lipase Cldp1 (CENPK1137D_3078)
12. 1-MLCL(0:0/16:0/16:0/16:0) => 2-MLCL(16:0/16:0/16:0/0:0)
13. 2-MLCL(16:0/16:0/16:0/0:0) => 2-MLCL(16:0/16:0/16:0/0:0) (the change is not specified)
14. 2-MLCL(16:0/16:0/16:0/0:0) => CL(10:0/18:1(11Z)/20:1(13Z)/22:1(11Z)); catalysed by transacylase Taz1p (CENPK1137D_1833)

Proteins:
Glycerol-3-phosphate O-acyltransferase 2 (GPT2, P36148); Glycerol-3-phosphate O-acyltransferase 1 (SCT1, P32784); acyl-CoA:lyso-phospholipid acyltransferase (ALE1, Q08548); Probable 1-acyl-sn-glycerol-3-phosphate acyltransferase (SLC1, P33333); Lipase 4 (TGL4, P36165); Lysophosphatidic acid:oleoyl-CoA acyltransferase 1 (LOA1, Q06508); Lipase 5 (TGL5, Q12043); CDP-diacylglycerol--glycerol-3-phosphate 3-phosphatidyltransferase (PGS1, P25578); Phosphatidate cytidylyltransferase, mitochondrial (TAM41, P53230); Phosphatidylglycerophosphatase GEP4, mitochondrial (GEP4, P38812); Protein UPS1, mitochondrial (UPS1, Q05776); Mitochondrial distribution and morphology protein 34 (MDM34, P53083); Phosphatidate cytidylyltransferase (CDS1, P38221); Mitochondrial distribution and morphology protein 35 (MDM35, O60200); Maintenance of mitochondrial morphology protein 1 (MMM1, P41800); Mitochondrial distribution and morphology protein 10 (MDM10, P18409); Mitochondrial distribution and morphology protein 12 (MDM12, Q92328); Cardiolipin synthase (CMP-forming) (CRD1, Q07560); lipase Cldp1 (CENPK1137D_3078, N1P9W4); transacylase Taz1p (CENPK1137D_1833, N1NWI7)

Metabolites:
(2E)-Hexadecenoyl-CoA; 1-MLCL(0:0/16:0/16:0/16:0); 1-palmitoylglycerol 3-phosphate; 2-MLCL(16:0/16:0/16:0/0:0); CDP-DG(10:0/18:1(11Z)); CDP-DG(16:0/16:0); CL(10:0/18:1(11Z)/20:1(13Z)/22:1(11Z)); Coenzyme A; Cytidine monophosphate; Cytidine triphosphate; Glycerol 3-phosphate; Glycerone phosphate; Hydrogen Ion; NADP; NADPH; PA(10:0/18:1(11Z)); PG(16:0/16:0); PGP(16:0/16:0); Palmityl-CoA; Phosphate; Pyrophosphate; Water

References:
PMID 8196651, PMID 7961476, PMID 15210723, PMID 7476212, PMID 8789261, PMID 9169874, PMID 11544256, PMID 8196765, PMID 24374639, PMID 7608137, PMID 1332308, PMID 8972579, PMID 8203164